One subsystem of AGORA2 Dorea nov ERR2230118, a genome-scale metabolic model of Dorea nov ERR2230118, version 2.01: 3 reactions and 5 genes.

reaction | equation | compartment | EC | gene rule | PMID
biotin-carboxyl-carrier-protein:carbon-dioxide ligase (ADP-forming) | Holocarboxylase (biotin covalent bound to Lys residue of apoC) + ATP + Bicarbonate => ADP + Carboxybiotin-carboxyl-carrier protein + H+ + phosphate | cytosol | - | ERR2230118.contigs.RAST.CDS.2240 and ERR2230118.contigs.RAST.CDS.573 and unknown gene and ERR2230118.contigs.RAST.CDS.2242 | -
dethiobiotin synthase | ATP + CO2 + 7,8-Diaminononanoate => ADP + Dethiobiotin + 3 H+ + phosphate | cytosol | 6.3.3.3 | ERR2230118.contigs.RAST.CDS.1428 | -
Biotin synthase | S-Adenosyl-L-methionine + Dethiobiotin + Sulfur => Biotin + 5-Deoxyadenosine + H+ + L-methionine | cytosol | 2.8.1.6 | ERR2230118.contigs.RAST.CDS.1219 | -

Genes: ERR2230118.contigs.RAST.CDS.2240, ERR2230118.contigs.RAST.CDS.573, ERR2230118.contigs.RAST.CDS.2242, ERR2230118.contigs.RAST.CDS.1219, ERR2230118.contigs.RAST.CDS.1428

Subsystem: Biotin metabolism